Cardiolipin Biosynthesis CL(14:1(9Z)/14:1(9Z)/20:0/22:1(9Z)) (SMP0009829, PW010687)

Organism: Saccharomyces cerevisiae
Category: Metabolic

Description:
The biosynthesis of cardiolipin (CL) begins in the endoplasmic reticulum. Glycerone phosphate interacts with an NADPH resulting in the release of NADP and glycerol 3-phosphate. Glycerol 3-phosphate reacts with glycerol-3-phosphate O-acyltransferase resulting in the release of 1-acyl-sn-glycerol 3-phosphate (lysophosphatidic acid or LysoPA). The resulting compound reacts with an acyl-CoA via lysophosphatidate acyltransferase, resulting in the release of a phosphatidic acid (PA or 1,2-diacyl-sn-glycerol 3-phosphate). Phosphatidic acid is transported to the mitochondrial outer membrane. Once in, it gets transported into the mitochondrial inner membrane. The phosphatidic acid reacts with cytidine triphosphate through a phosphatidate cytidyltransferase resulting in the release of a CDP-diacylglycerol (CDP-DG). The resulting compound reacts with a glycerol 3-phosphate through a CDP-diacylglycerol-glycerol-3-phosphate 3-phosphatidyltransferase resulting in the release of cytidine monophosphate and phosphatidylglycerophosphate (PGP). PGP reacts with phosphatidylglycerophosphatase GEP4 resulting in the release of phosphatidylglycerol (PG). PG reacts with a CDP-DG through a cardiolipin synthase resulting in the release of CL and cytidine monophosphate. Cardiolipin remodelling begins with the removal of an acyl chain to form 1-monolysocardiolipin (1-MLCL) via the lipase Cld1p. This is followed by the enzyme Taz1p transferring an acyl chain from a phospholipid (e.g. phosphatidylcholine) to reform cardiolipin.

Proteins:
Glycerol-3-phosphate O-acyltransferase 2 (GPT2, P36148); Glycerol-3-phosphate O-acyltransferase 1 (SCT1, P32784); acyl-CoA:lyso-phospholipid acyltransferase (ALE1, Q08548); Probable 1-acyl-sn-glycerol-3-phosphate acyltransferase (SLC1, P33333); Lipase 4 (TGL4, P36165); Lysophosphatidic acid:oleoyl-CoA acyltransferase 1 (LOA1, Q06508); Lipase 5 (TGL5, Q12043); CDP-diacylglycerol--glycerol-3-phosphate 3-phosphatidyltransferase (PGS1, P25578); Phosphatidate cytidylyltransferase, mitochondrial (TAM41, P53230); Phosphatidylglycerophosphatase GEP4, mitochondrial (GEP4, P38812); Protein UPS1, mitochondrial (UPS1, Q05776); Mitochondrial distribution and morphology protein 34 (MDM34, P53083); Phosphatidate cytidylyltransferase (CDS1, P38221); Mitochondrial distribution and morphology protein 35 (MDM35, O60200); Maintenance of mitochondrial morphology protein 1 (MMM1, P41800); Mitochondrial distribution and morphology protein 10 (MDM10, P18409); Mitochondrial distribution and morphology protein 12 (MDM12, Q92328); Cardiolipin synthase (CMP-forming) (CRD1, Q07560); lipase Cldp1 (CENPK1137D_3078, N1P9W4); transacylase Taz1p (CENPK1137D_1833, N1NWI7)

Metabolites:
(2E)-Hexadecenoyl-CoA; 1-MLCL(0:0/16:0/16:0/16:0); 1-palmitoylglycerol 3-phosphate; 2-MLCL(16:0/16:0/16:0/0:0); CDP-DG(14:1(9Z)/14:1(9Z)); CDP-DG(20:0/22:1(9Z)); CL(14:1(9Z)/14:1(9Z)/20:0/22:1(9Z)); Coenzyme A; Cytidine monophosphate; Cytidine triphosphate; Glycerol 3-phosphate; Glycerone phosphate; Hydrogen Ion; NADP; NADPH; PA(14:1(9Z)/14:1(9Z)); PG(16:0/16:0); PGP(16:0/16:0); Palmityl-CoA; Phosphate; Pyrophosphate; Water

Steps:
1. Hydrogen Ion + Glycerone phosphate + NADPH => NADP + Glycerol 3-phosphate
2. (2E)-Hexadecenoyl-CoA + Glycerol 3-phosphate => Coenzyme A + 1-palmitoylglycerol 3-phosphate; catalyst: Glycerol-3-phosphate O-acyltransferase (GPT2, SCT1)
3. Palmityl-CoA + 1-palmitoylglycerol 3-phosphate => Coenzyme A + PA(14:1(9Z)/14:1(9Z)); catalyst: oleoyl-CoA: lysophosphatidate acyltransferase (LOA1, ALE1, TGL4, SLC1, TGL5)
4. Transport: PA(14:1(9Z)/14:1(9Z)) [Mitochondrial Outer Membrane] => PA(14:1(9Z)/14:1(9Z)) [Inner Membrane]; transporter: Ups1/Mdm35p heterodimer (UPS1, MDM35)
5. Transport: PA(14:1(9Z)/14:1(9Z)) [Endoplasmic Reticulum] => PA(14:1(9Z)/14:1(9Z)) [Mitochondrial Outer Membrane]; transporter: ERMES COMPLEX (MMM1, MDM12, MDM10, MDM34)
6. Cytidine triphosphate + Hydrogen Ion + PA(14:1(9Z)/14:1(9Z)) => CDP-DG(14:1(9Z)/14:1(9Z)) + Pyrophosphate; catalyst: Phosphatidate cytidylyltransferase (CDS1, TAM41); EC 2.7.7.41
7. CDP-DG(14:1(9Z)/14:1(9Z)) + Glycerol 3-phosphate => Cytidine monophosphate + PGP(16:0/16:0) + Hydrogen Ion; catalyst: CDP-diacylglycerol--glycerol-3-phosphate 3-phosphatidyltransferase (PGS1); EC 2.7.8.5
8. Water + PGP(16:0/16:0) => PG(16:0/16:0) + Phosphate; catalyst: Phosphatidylglycerophosphatase GEP4, mitochondrial (GEP4); EC 3.1.3.27
9. PG(16:0/16:0) + CDP-DG(20:0/22:1(9Z)) => Cytidine monophosphate + CL(14:1(9Z)/14:1(9Z)/20:0/22:1(9Z)) + Hydrogen Ion; catalyst: Cardiolipin synthase (CMP-forming) (CRD1); EC 2.7.8.41
10. CL(14:1(9Z)/14:1(9Z)/20:0/22:1(9Z)) => CL(14:1(9Z)/14:1(9Z)/20:0/22:1(9Z)) (the change is not specified)
11. CL(14:1(9Z)/14:1(9Z)/20:0/22:1(9Z)) => 1-MLCL(0:0/16:0/16:0/16:0); catalyst: lipase Cldp1 (CENPK1137D_3078)
12. 1-MLCL(0:0/16:0/16:0/16:0) => 2-MLCL(16:0/16:0/16:0/0:0)
13. 2-MLCL(16:0/16:0/16:0/0:0) => 2-MLCL(16:0/16:0/16:0/0:0) (the change is not specified)
14. 2-MLCL(16:0/16:0/16:0/0:0) => CL(14:1(9Z)/14:1(9Z)/20:0/22:1(9Z)); catalyst: transacylase Taz1p (CENPK1137D_1833)